AGORA2 Salmonella enterica subsp enterica serovar Weltevreden str 2007 60 3289 1: Glutathione metabolism
Organism: Salmonella enterica subsp enterica serovar Weltevreden str 2007 60 3289 1
8 reactions and 13 genes.

- L-3-Cyanoalanine + L-glutamate + H+ ⇌ gamma-Glutamyl-beta-cyanoalanine + H2O in the cytosol. (5-Glutamyl)-peptide:amino-acid 5-glutamyltransferase (EC 2.3.2.2), encoded by Salmonella_enterica_subsp_enterica_serovar_Weltevreden_str_2007_60_3289_1__.RAST.CDS.1043. MetaNetX MNXR74185.
- L-3-Cyanoalanine + L-glutamate + 2 H+ → gamma-Glutamyl-3-aminopropiononitrile + CO2 + H2O in the cytosol. (5-Glutamyl)-peptide:amino-acid 5-glutamyltransferase (EC 2.3.2.2), encoded by Salmonella_enterica_subsp_enterica_serovar_Weltevreden_str_2007_60_3289_1__.RAST.CDS.1043. MetaNetX MNXR79647.
- L-cysteinylglycine + H2O → L-cysteine + Glycine in the cytosol. Alanyl Aminopeptidase (Cys-Gly) (EC 3.4.11.1, 3.4.11.2, 3.4.11.23, 3.4.13.-, 3.4.13.18), encoded by Salmonella_enterica_subsp_enterica_serovar_Weltevreden_str_2007_60_3289_1__.RAST.CDS.4983 or Salmonella_enterica_subsp_enterica_serovar_Weltevreden_str_2007_60_3289_1__.RAST.CDS.560 or Salmonella_enterica_subsp_enterica_serovar_Weltevreden_str_2007_60_3289_1__.RAST.CDS.3969 or Salmonella_enterica_subsp_enterica_serovar_Weltevreden_str_2007_60_3289_1__.RAST.CDS.4787 or (Salmonella_enterica_subsp_enterica_serovar_Weltevreden_str_2007_60_3289_1__.RAST.CDS.4176 or Salmonella_enterica_subsp_enterica_serovar_Weltevreden_str_2007_60_3289_1__.RAST.CDS.4177) or Salmonella_enterica_subsp_enterica_serovar_Weltevreden_str_2007_60_3289_1__.RAST.CDS.2165 or (Salmonella_enterica_subsp_enterica_serovar_Weltevreden_str_2007_60_3289_1__.RAST.CDS.4176 or Salmonella_enterica_subsp_enterica_serovar_Weltevreden_str_2007_60_3289_1__.RAST.CDS.4644 or Salmonella_enterica_subsp_enterica_serovar_Weltevreden_str_2007_60_3289_1__.RAST.CDS.4177). Rhea 28786; KEGG R00899; MetaNetX MNXR95828.
- ATP + L-cysteine + L-glutamate → ADP + gamma-L-Glutamyl-L-cysteine + H+ + phosphate in the cytosol. Gamma-Glutamylcysteine Synthetase (EC 6.3.2.2), encoded by Salmonella_enterica_subsp_enterica_serovar_Weltevreden_str_2007_60_3289_1__.RAST.CDS.2055. Rhea 13288; KEGG R00894; MetaNetX MNXR100074.
- ATP + gamma-L-Glutamyl-L-cysteine + Glycine → ADP + Reduced glutathione + H+ + phosphate in the cytosol. Glutathione Synthetase (EC 6.3.2.3), encoded by Salmonella_enterica_subsp_enterica_serovar_Weltevreden_str_2007_60_3289_1__.RAST.CDS.1994. Rhea 13560; KEGG R00497; MetaNetX MNXR100450.
- 2 Reduced glutathione + Hydrogen peroxide → Oxidized glutathione + 2 H2O in the cytosol. Glutathione Peroxidase (EC 1.11.1.9), encoded by Salmonella_enterica_subsp_enterica_serovar_Weltevreden_str_2007_60_3289_1__.RAST.CDS.3239. MetaNetX MNXR2828.
- 2 Reduced glutathione + NADP+ ⇌ Oxidized glutathione + H+ + NADPH in the cytosol. glutathione disulfide reductase (EC 1.8.1.7), encoded by Salmonella_enterica_subsp_enterica_serovar_Weltevreden_str_2007_60_3289_1__.RAST.CDS.1094. MetaNetX MNXR2826.
- L-cysteinylglycine + L-glutamate → Reduced glutathione + H2O in the cytosol. Gamma-glutamyltransferase (EC 2.3.2.2), encoded by Salmonella_enterica_subsp_enterica_serovar_Weltevreden_str_2007_60_3289_1__.RAST.CDS.1043. MetaNetX MNXR31648.